The Consensus Genome-Scale Metabolic Model of Yeast (tkn-tub/bioelectrodynamics): Purine metabolism
Organism: Saccharomyces cerevisiae S288C
98 reactions and 57 genes.

1. 3',5'-cyclic-nucleotide phosphodiesterase (r_0034), EC 3.1.4.53
   3',5'-cyclic dAMP + H2O -> dAMP + H+  (cytoplasm)
   Genes: PDE2

2. 5'-nucleotidase (dAMP) (r_1614)
   dAMP + H2O -> 2'-deoxyadenosine + phosphate  (cytoplasm)
   Genes: YGK1 or YBR242W

3. deoxyadenosine deaminase (r_0328), EC 3.5.4.2
   2'-deoxyadenosine + H+ + H2O -> 2'-deoxyinosine + ammonium  (cytoplasm)
   Genes: AAH1

4. deoxyadenylate kinase (r_1729)
   ATP + dAMP <-> ADP + dADP  (cytoplasm)
   Genes: FAP7

5. guanylate kinase (GMP:dATP) (r_0529), EC 2.7.4.8
   dATP + GMP <-> dADP + GDP  (cytoplasm)
   Genes: GUK1

6. nucleoside diphosphate kinase (r_0796), EC 2.7.4.6
   ATP + dADP -> ADP + dATP  (cytoplasm)
   Genes: YNK1

7. dATP deamination (r_1723)
   dATP + H+ + H2O -> ammonium + dITP  (cytoplasm)

8. nucleoside diphosphate kinase (r_0802), EC 2.7.4.6
   ATP + dIDP <-> ADP + dITP  (cytoplasm)
   Genes: YNK1

9. Inosine triphosphate pyrophosphatase (ITPase) (Inosine triphosphatase) (EC 3.6.1.9) (Hydroxylaminopurine sensitivity protein 1) (Non-canonical purine NTP pyrophosphatase) (Non-standard purine NTP pyrophosphatase) (Nucleoside-triphosphate diphosphatase) (Nucleoside-triphosphate pyrophosphatase) (NTPase) (r_4266)
   dATP + H2O -> dAMP + diphosphate + H+  (cytoplasm)
   Genes: HAM1
   Note: added after new annotation (PR #142)

10. Endopolyphosphatase (EC 3.6.1.10) (Deoxyadenosine triphosphate phosphohydrolase) (dATP phosphohydrolase) (EC 3.6.1.-) (Exopolyphosphatase) (EC 3.6.1.11) (Phosphate metabolism protein 5) (r_4335)
   dATP + H2O -> dADP + H+ + phosphate  (cytoplasm)
   Genes: PPN1
   Note: added after new annotation (PR #142)

11. dADP deamination (r_1725)
   dADP + H+ + H2O -> ammonium + dIDP  (cytoplasm)

12. 3',5'-cyclic-nucleotide phosphodiesterase (r_0035), EC 3.1.4.53
   3',5'-cyclic IMP + H2O -> H+ + IMP  (cytoplasm)
   Genes: PDE2

13. 5'-nucleotidase (IMP) (r_0077), EC 3.1.3.99
   H2O + IMP -> inosine + phosphate  (cytoplasm)
   Genes: ISN1

14. inosine phosphorylase (r_0951), EC 2.4.2.1
   inosine + phosphate <-> alpha-D-ribose 1-phosphate(2-) + hypoxanthine  (cytoplasm)
   Genes: PNP1

15. guanosine phosphorylase (r_0949), EC 2.4.2.1
   guanosine + phosphate <-> alpha-D-ribose 1-phosphate(2-) + guanine  (cytoplasm)
   Genes: PNP1

16. adenosine phosphorylase (r_4749), EC 2.4.2.1
   adenosine + phosphate <-> adenine + alpha-D-ribose 1-phosphate(2-)  (cytoplasm)
   Genes: PNP1
   Note: New rxns from databases curation (PR #304)

17. adenine deaminase (r_0138), EC 3.5.4.2
   adenine + H+ + H2O -> ammonium + hypoxanthine  (cytoplasm)
   Genes: AAH1

18. hypoxanthine phosphoribosyltransferase (Hypoxanthine) (r_0562), EC 2.4.2.8
   hypoxanthine + PRPP -> diphosphate + IMP  (cytoplasm)
   Genes: HPT1

19. adenylosuccinate synthase (r_0153), EC 6.3.4.4
   GTP + IMP + L-aspartate -> adenylo-succinate + GDP + 2 H+ + phosphate  (cytoplasm)
   Genes: ADE12

20. adenylosuccinate lyase (r_0152), EC 4.3.2.2
   adenylo-succinate <-> AMP + fumarate  (cytoplasm)
   Genes: ADE13

21. IMP dehydrogenase (r_0565), EC 1.1.1.205
   H2O + IMP + NAD -> H+ + NADH + xanthosine-5-phosphate  (cytoplasm)
   Genes: IMD2 or IMD3 or IMD4

22. GMP synthase (r_0514), EC 6.3.5.2
   ATP + H2O + L-glutamine + xanthosine-5-phosphate -> AMP + diphosphate + GMP + 2 H+ + L-glutamate  (cytoplasm)
   Genes: GUA1

23. guanylate kinase (r_0528), EC 2.7.4.8
   ATP + GMP -> ADP + GDP  (cytoplasm)
   Genes: GUK1

24. 5'-nucleotidase (GMP) (r_1619)
   GMP + H2O -> guanosine + phosphate  (cytoplasm)
   Genes: PHM8

25. guanosine kinase (r_1821)
   ATP + guanosine -> ADP + GMP + H+  (cytoplasm)

26. 5'-nucleotidase (XMP) (r_1620)
   H2O + xanthosine-5-phosphate -> phosphate + xanthosine  (cytoplasm)

27. inosine monophosphate cyclohydrolase (r_0570), EC 2.1.2.3, 3.5.4.10
   phosphoribosyl-formamido-carboxamide <-> H2O + IMP  (cytoplasm)
   Genes: ADE16 or ADE17

28. adenine phosphoribosyltransferase (r_0139), EC 2.4.2.7
   adenine + PRPP -> AMP + diphosphate  (cytoplasm)
   Genes: APT2 or APT1

29. guanine deaminase (r_0526), EC 3.5.4.3
   guanine + H+ + H2O -> 9H-xanthine + ammonium  (cytoplasm)
   Genes: GUD1

30. xanthine phosphoribosyltransferase (r_1091), EC 2.4.2.-
   9H-xanthine + PRPP -> diphosphate + xanthosine-5-phosphate  (cytoplasm)
   Genes: XPT1

31. guanine phosphoribosyltransferase (r_0527), EC 2.4.2.8
   guanine + PRPP -> diphosphate + GMP  (cytoplasm)
   Genes: HPT1

32. deoxyguanosine phosphorylase (r_4758), EC 2.4.2.1
   2'-deoxyguanosine + phosphate <-> guanine + 2-deoxy-D-ribose 1-phosphate  (cytoplasm)
   Genes: PNP1
   Note: New rxns from databases curation (PR #304)

33. insosine kinase (r_1850)
   ATP + inosine -> ADP + H+ + IMP  (cytoplasm)

34. 3',5'-cyclic-nucleotide phosphodiesterase (r_0037), EC 3.1.4.53
   3',5'-cyclic CMP + H2O -> CMP + H+  (cytoplasm)
   Genes: PDE2

35. adenosine monophosphate deaminase (r_0143), EC 3.5.4.6
   AMP + H+ + H2O -> ammonium + IMP  (cytoplasm)
   Genes: AMD1

36. adenylate cyclase (r_0147), EC 4.6.1.1
   ATP -> 3',5'-cyclic AMP + diphosphate  (cytoplasm)
   Genes: CYR1

37. 3',5'-cyclic-nucleotide phosphodiesterase (r_0033), EC 3.1.4.17, 3.1.4.53
   3',5'-cyclic AMP + H2O -> AMP + H+  (cytoplasm)
   Genes: PDE1 or PDE2

38. adenylate kinase (r_0148), EC 2.7.4.3
   AMP + ATP -> 2 ADP  (cytoplasm)
   Genes: FAP7 or ADK1

39. adenylate kinase (r_0149), EC 2.7.4.10
   AMP + ATP -> 2 ADP  (mitochondrion)
   Genes: ADK2

40. adenylate kinase (GTP) (r_0150), EC 2.7.4.10
   AMP + GTP <-> ADP + GDP  (mitochondrion)
   Genes: ADK2

41. allantoinase, reaction (r_0190), EC 3.5.2.5
   allantoin + H2O <-> allantoate + H+  (cytoplasm)
   Genes: DAL1

42. allantoate amidinohydrolase (r_0189), EC 3.5.3.4
   allantoate + H2O <-> urea + ureidoglycolic acid  (cytoplasm)
   Genes: DAL2
   Note: KEGG ID curated (PR #220)

43. ureidoglycolate hydrolase (r_1076), EC 4.3.2.3
   2 H+ + H2O + ureidoglycolic acid -> 2 ammonium + CO2 + glyoxylate  (cytoplasm)
   Genes: DAL3

44. ureidoglycolate hydrolase (r_4765), EC 4.3.2.3
   ureidoglycolic acid -> glyoxylate + urea  (cytoplasm)
   Genes: DAL3
   Note: New rxns from databases curation (PR #304)

45. ATP adenylyltransferase (r_0222), EC 2.7.7.5, 2.7.7.53
   ADP + ATP + H+ -> P(1),P(4)-bis(5'-adenosyl) tetraphosphate + phosphate  (cytoplasm)
   Genes: APA2

46. Ap4A hydrolase (r_0204), EC 3.6.1.29
   H2O + P(1),P(4)-bis(5'-adenosyl) tetraphosphate <-> 2 ADP + 2 H+  (cytoplasm)
   Genes: HNT2

47. ATP adenylyltransferase (r_0223), EC 2.7.7.53
   ADP + GTP + H+ -> P1-(5'-adenosyl),P4-(5'-guanosyl) tetraphosphate + phosphate  (cytoplasm)
   Genes: APA1

48. ATP adenylyltransferase (r_0224), EC 2.7.7.53
   GDP + GTP + H+ -> P(1),P(4)-bis(5'-guanosyl) tetraphosphate + phosphate  (cytoplasm)
   Genes: APA1

49. nucleoside diphosphatase (r_0788), EC 3.6.1.5
   ADP + H2O -> AMP + H+ + phosphate  (cytoplasm)
   Genes: YND1

50. nucleoside diphosphatase (r_0789), EC 3.6.1.5
   GDP + H2O -> GMP + H+ + phosphate  (cytoplasm)
   Genes: YND1

51. nucleoside diphosphate kinase (r_0800), EC 2.7.4.6
   ATP + GDP -> ADP + GTP  (cytoplasm)
   Genes: YNK1

52. nucleoside triphosphatase (r_0804), EC 3.6.1.5
   GTP + H2O -> GDP + H+ + phosphate  (cytoplasm)
   Genes: FUN12 or DNM1 or YND1

53. nucleoside-diphosphatase (GDP), Golgi (r_0810), EC 3.6.1.42
   GDP + H2O -> GMP + H+ + phosphate  (Golgi)
   Genes: GDA1

54. phosphoribosylpyrophosphate amidotransferase (r_0915), EC 2.4.2.14
   H2O + L-glutamine + PRPP -> 5-phosphoribosylamine + diphosphate + L-glutamate  (cytoplasm)
   Genes: ADE4

55. phosphoribosylglycinamidine synthetase (r_0914), EC 6.3.3.1, 6.3.4.13
   5-phosphoribosylamine + ATP + L-glycine -> 5-phospho-ribosyl-glycineamide + ADP + H+ + phosphate  (cytoplasm)
   Genes: ADE57

56. glycinamide ribotide transformylase (r_0499), EC 2.1.2.2
   10-formyl-THF + 5-phospho-ribosyl-glycineamide -> 5'-phosphoribosyl-N-formylglycineamide + H+ + THF  (cytoplasm)
   Genes: ADE8

57. 5'-phosphoribosylformyl glycinamidine synthetase (r_0079), EC 6.3.5.3
   5'-phosphoribosyl-N-formylglycineamide + ATP + H2O + L-glutamine -> 5'-phosphoribosyl-N-formylglycineamidine + ADP + H+ + L-glutamate + phosphate  (cytoplasm)
   Genes: ADE6

58. phopshoribosylaminoimidazole synthetase (r_0855), EC 6.3.3.1, 6.3.4.13
   5'-phosphoribosyl-N-formylglycineamidine + ATP -> 5'-phosphoribosyl-5-aminoimidazole + ADP + H+ + phosphate  (cytoplasm)
   Genes: ADE57
   Note: MetaNetX ID curated (PR #220) | alternative MetaNetX ID MNXR108734 (PR #220) | model.S(601,678) curated (PR #222)

59. phosphoribosylaminoimidazole-carboxylase (r_0911), EC 4.1.1.21
   5'-phosphoribosyl-5-aminoimidazole + CO2 -> H+ + phosphoribosyl-carboxy-aminoimidazole  (cytoplasm)
   Genes: ADE2
   Note: alternative MetaNetX ID MNXR136160 (PR #220) | KEGG ID curated (PR #220) | alternative KEGG ID "R07404, R7405" (PR #220) | model.S(288,700) curated (PR #222) | model.S(324,700) curated (PR #222) | model.S(610,700) curated (PR #222) | model.S(1035,700) curated (PR #222)

60. phosphoribosyl amino imidazolesuccinocarbozamide synthetase (r_0908), EC 6.3.2.6
   ATP + L-aspartate + phosphoribosyl-carboxy-aminoimidazole -> 5'-phosphoribosyl-4-(N-succinocarboxamide)-5-aminoimidazole + ADP + 2 H+ + phosphate  (cytoplasm)
   Genes: ADE1
   Note: model.S(601,697) curated (PR #222)

61. adenylosuccinate lyase (AICAR) (r_0151), EC 4.3.2.2
   5'-phosphoribosyl-4-(N-succinocarboxamide)-5-aminoimidazole -> AICAR + fumarate  (cytoplasm)
   Genes: ADE13

62. phosphoribosylaminoimidazolecarboxamide formyltransferase (r_0912), EC 2.1.2.3, 3.5.4.10
   10-formyl-THF + AICAR <-> phosphoribosyl-formamido-carboxamide + THF  (cytoplasm)
   Genes: ADE16 or ADE17

63. guanosine phosphorylase (r_0950), EC 2.4.2.1
   guanosine + phosphate <-> alpha-D-ribose 1-phosphate(2-) + guanine  (mitochondrion)
   Genes: PNP1

64. ribonucleoside-triphosphate reductase (ATP) (r_0970)
   ATP + H+ + TRX1 -> dATP + H2O + TRX1 disulphide  (cytoplasm)
   Genes: TRX2
   Note: alternative MetaNetX ID MNXR137376 (PR #220) | model.S(601,741) curated (PR #222)

65. ribonucleoside-triphosphate reductase (GTP) (r_0972)
   GTP + H+ + TRX1 -> dGTP + H2O + TRX1 disulphide  (cytoplasm)
   Genes: TRX2
   Note: alternative MetaNetX ID MNXR137377 (PR #220) | model.S(601,743) curated (PR #222)

66. nucleoside-triphosphatase (dGTP) (r_1975)
   dGTP + H2O -> dGDP + H+ + phosphate  (cytoplasm)

67. deoxyguanylate kinase (dGMP:ATP) (r_0330), EC 2.7.4.8
   ATP + dGMP <-> ADP + dGDP  (cytoplasm)
   Genes: GUK1

68. nucleoside diphosphate kinase (r_0798), EC 2.7.4.6
   ATP + dGDP -> ADP + dGTP  (cytoplasm)
   Genes: YNK1

69. 2'-Deoxyguanosine 5'-triphosphate diphosphohydrolase (r_4267), EC 3.6.1.9
   dGTP + H2O -> dGMP + diphosphate + H+  (cytoplasm)
   Genes: HAM1
   Note: added after new annotation (PR #142)

70. 5'-nucleotidase (dGMP) (r_1616)
   dGMP + H2O -> 2'-deoxyguanosine + phosphate  (cytoplasm)
   Genes: YGK1 or YBR242W

71. nucleoside-diphosphatase (dGDP) (r_1974)
   dGDP + H2O -> dGMP + H+ + phosphate  (cytoplasm)

72. ribonucleotide reductase (r_0974), EC 1.17.4.1
   ADP + H+ + TRX1 -> dADP + H2O + TRX1 disulphide  (cytoplasm)
   Genes: RNR1 or RNR4 or RNR3 or RNR2
   Note: alternative MetaNetX ID MNXR137337 (PR #220) | model.S(601,745) curated (PR #222)

73. ribonucleotide reductase (r_0975), EC 1.17.4.1
   ADP + H+ + TRX1 -> dADP + H2O + TRX1 disulphide  (nucleus)
   Genes: RNR1 or RNR4 or RNR3 or RNR2
   Note: alternative MetaNetX ID MNXR137337 (PR #220) | model.S(607,746) curated (PR #222)

74. ribonucleotide reductase (r_0978), EC 1.17.4.1
   GDP + H+ + TRX1 -> dGDP + H2O + TRX1 disulphide  (cytoplasm)
   Genes: RNR1 or RNR4 or RNR3 or RNR2
   Note: alternative MetaNetX ID MNXR137338 (PR #220) | model.S(601,749) curated (PR #222)

75. ribonucleotide reductase (r_0979), EC 1.17.4.1
   GDP + H+ + TRX1 -> dGDP + H2O + TRX1 disulphide  (nucleus)
   Genes: RNR1 or RNR4 or RNR3 or RNR2
   Note: alternative MetaNetX ID MNXR137338 (PR #220) | model.S(607,750) curated (PR #222)

76. 5'-nucleotidase (AMP) (r_1613)
   AMP + H2O -> adenosine + phosphate  (cytoplasm)

77. adenosine deaminase (r_0140), EC 3.5.4.2
   adenosine + H+ + H2O -> ammonium + inosine  (cytoplasm)
   Genes: AAH1

78. adenosine kinase (r_0142), EC 2.7.1.20
   adenosine + ATP -> ADP + AMP + H+  (cytoplasm)
   Genes: ADO1

79. ATP deamination (r_1722)
   ATP + H+ + H2O -> ammonium + ITP  (cytoplasm)

80. nucleoside triphosphatase (r_0807), EC 3.6.1.5
   H2O + ITP -> H+ + IDP + phosphate  (cytoplasm)
   Genes: YND1

81. nucleoside diphosphatase (r_0793), EC 3.6.1.5
   H2O + IDP -> H+ + IMP + phosphate  (cytoplasm)
   Genes: YND1

82. nucleoside diphosphate kinase (r_0801), EC 2.7.4.6
   ATP + IDP -> ADP + ITP  (cytoplasm)
   Genes: YNK1

83. ADP deamination (r_1724)
   ADP + H+ + H2O -> ammonium + IDP  (cytoplasm)

84. ADP-ribose 1''-phosphate phosphatase (EC 3.1.3.84) (EC 3.2.2.-) ([Protein ADP-ribosylglutamate] hydrolase) (r_4157)
   H2O + ADP-D-ribose 1''-phosphate <-> phosphate + ADP-ribose  (cytoplasm)
   Genes: POA1 or PDL32
   Note: added after new annotation (PR #142)

85. ADP-ribose pyrophosphatase (EC 3.6.1.13) (ADP-ribose diphosphatase) (ADP-ribose phosphohydrolase) (Adenosine diphosphoribose pyrophosphatase) (ADPR-PPase) (r_4160)
   H2O + ADP-ribose <-> AMP + 2 H+ + D-ribofuranose 5-phosphate  (cytoplasm)
   Genes: YSA1
   Note: added after new annotation (PR #142)

86. nucleoside-triphosphate diphosphohydrolase (r_4265), EC 3.6.1.9
   H2O + ribonucleoside 5'-triphosphate -> diphosphate + H+ + ribonucleoside 5'-phosphate  (cytoplasm)
   Genes: HAM1
   Note: added after new annotation (PR #142)

87. dTTP diphosphohydrolase (r_4268), EC 3.6.1.9
   dTTP + H2O -> diphosphate + dTMP + H+  (cytoplasm)
   Genes: HAM1
   Note: added after new annotation (PR #142)

88. Inosine triphosphate pyrophosphatase (ITPase) (Inosine triphosphatase) (EC 3.6.1.9) (Hydroxylaminopurine sensitivity protein 1) (Non-canonical purine NTP pyrophosphatase) (Non-standard purine NTP pyrophosphatase) (Nucleoside-triphosphate diphosphatase) (Nucleoside-triphosphate pyrophosphatase) (NTPase) (r_4269)
   H2O + 2'-deoxyribonucleoside 5'-triphosphate <-> diphosphate + H+ + 2'-deoxyribonucleoside 5'-phosphate  (cytoplasm)
   Genes: HAM1
   Note: added after new annotation (PR #142)

89. Polyphosphate phosphohydrolase (r_4333), EC 3.6.1.10, 3.6.1.-, 3.6.1.11
   H2O + polyphosphate <-> H+ + 2 phosphate  (cytoplasm)
   Genes: PPX1 or PPN1
   Note: added after new annotation (PR #142)

90. Guanosine 3'-phosphate phosphohydrolase (r_4347), EC 3.1.3.6
   H2O + 3'-GMP -> guanosine + phosphate  (cytoplasm)
   Note: added after the Biolog update (PR #149); rhea:27862;3'-GMP_P Source

91. adenosine 3'-phosphate phosphohydrolase (r_4376), EC 3.1.3.6
   H2O + 3'-AMP -> adenosine + phosphate  (cytoplasm)
   Note: added after the Biolog update (PR #149); rhea:27898;3'-AMP_P Source

92. Triphosphate phosphohydrolase (r_4403), EC 3.6.1.25
   H2O + triphosphate -> diphosphate + phosphate  (cytoplasm)
   Genes: PPX1 or PPN1
   Note: added after the Biolog update (PR #149); rhea:14157;triphosphate_P Source

93. cyclic phosphodiesterase (r_4412), EC 3.1.4.37
   H2O + 2',3'-cyclic GMP -> H+ + guanosine 2'-monophosphate  (cytoplasm)
   Genes: CPD1
   Note: added after the Biolog update (PR #149); rhea:37211;guanosine 2'-monophosphate_P Source

94. alkaline phosphatase (r_4345), EC 3.1.3.-
   H2O + guanosine 2'-monophosphate -> guanosine + phosphate  (cytoplasm)
   Note: added after the Biolog update (PR #149); metacyc:RXN-14512;guanosine 2'-monophosphate_P Source

95. alkaline phosphatase (r_4495), EC 3.1.3.-
   adenosine 2'-phosphate + H2O -> adenosine + phosphate  (cytoplasm)
   Note: added after the Biolog update (PR #149); rhea:37343;adenosine 2'-phosphate_P Source

96. guanylate cyclase (r_4766), EC 4.6.1.2
   GTP -> 3',5'-cyclic GMP + diphosphate  (cytoplasm)
   Genes: CYR1
   Note: New rxns from databases curation (PR #304)

97. 3',5'-cyclic-nucleotide phosphodiesterase (r_0036), EC 3.1.4.53
   3',5'-cyclic GMP + H2O -> GMP + H+  (cytoplasm)
   Genes: PDE2

98. bis(5'-adenosyl)-triphosphatase (r_4769), EC 3.6.1.29
   H2O + P(1),P(3)-bis(5'-adenosyl) triphosphate -> ADP + AMP + 2 H+  (cytoplasm)
   Genes: HNT2
   Note: New rxns from databases curation (PR #304)

Genes: PDE1, PDE2, ISN1, ADE6, AAH1, APT2, APT1, ADO1, AMD1, CYR1, FAP7, ADK1, ADK2, ADE13, ADE12, DAL2, DAL1, HNT2, APA2, APA1, GUK1, ADE8, GUA1, GUD1, HPT1, IMD2, IMD3, IMD4, ADE16, ADE17, YND1, YNK1, FUN12, DNM1, GDA1, ADE57, ADE1, ADE2, ADE4, PNP1, TRX2, RNR1, RNR4, RNR3, RNR2, DAL3, XPT1, YGK1, YBR242W, PHM8, POA1, PDL32, YSA1, HAM1, PPX1, PPN1, CPD1